SRR9220361.asm1 (Gibbons-Lab/2021_microbiome_course_data): Nucleotide Salvage Pathway
Organism: an organism or community that the file does not name
96 reactions and 49 genes.
The model file names no subsystems; reactions are grouped by the subsystem or pathway that their identifiers have in BiGG, VMH, KEGG or MetaCyc, so a group may be only a fragment of its pathway.

reaction | equation | compartment | EC | gene rule | PMID
ADK1: Adenylate kinase | AMP + ATP <-> 2 ADP | cytosol | 2.7.4.3 | k141_196_23 | -
ADK3: Adentylate kinase (GTP) | AMP + GTP <-> ADP + GDP | cytosol | 2.7.4.10, 2.7.4.4 | k141_196_23 or k141_69_17 | -
ADNCYC: Adenylate cyclase | ATP -> CAMP + Diphosphate | cytosol | 4.6.1.1 | k141_35_5 | -
PDE1: 3',5'-cyclic-nucleotide phosphodiesterase | CAMP + H2O -> AMP + H+ | cytosol | 3.1.4.17, 3.1.4.53 | k141_95_29 | -
ADPRDP: ADPribose diphosphatase | ADPribose + H2O -> AMP + 2 H+ + Alpha-D-Ribose 5-phosphate | cytosol | 3.6.1.13 | k141_206_11 | -
AP4AS: Ap4A synthetase | 2 ATP + H+ -> P1,P4-Bis(5'-adenosyl) tetraphosphate + Diphosphate | cytosol | 2.7.7 | k141_122_1 | -
AP4AH: Ap4A hydrolase | P1,P4-Bis(5'-adenosyl) tetraphosphate + H2O -> 2 ADP + 2 H+ | cytosol | 3.6.1.41 | - | -
ATPHs: ATP amine hydrolysis (spontaneous) | ATP + H2O + H+ -> ITP + Ammonium | cytosol | 3.5.4.17, 3.5.4.18 | none (spontaneous) | -
ADK4: Adentylate kinase (ITP) | AMP + ITP <-> ADP + IDP | cytosol | - | k141_196_23 | -
NTP10: Nucleoside-triphosphatase (ITP) | H2O + ITP -> H+ + IDP + Phosphate | cytosol | 3.6.1.5 | k141_69_8 | -
NTPP9: Nucleoside triphosphate pyrophosphorylase (itp) | H2O + ITP -> H+ + IMP + Diphosphate | cytosol | 3.6.1.-, 3.6.1.8, 3.6.1.9 | k141_95_79 | -
CSND: Cytosine deaminase | Cytosine + H2O + H+ -> Ammonium + Uracil | cytosol | 3.5.4.1 | k141_94_44 | -
DURADx: Dihydrouracil dehydrogenase (NAD) | 5,6-dihydrouracil + NAD+ <-> H+ + NADH + Uracil | cytosol | 1.3.1.1 | k141_204_6 | -
DURIPP: Deoxyuridine phosphorylase | Deoxyuridine + Phosphate <-> 2-Deoxy-D-ribose 1-phosphate + Uracil | cytosol | 2.4.2.1, 2.4.2.2, 2.4.2.3, 2.4.2.4 | k141_16_14 or k141_16_15 or k141_16_23 | -
PUNP2: Purine-nucleoside phosphorylase (Deoxyadenosine) | Deoxyadenosine + Phosphate <-> 2-Deoxy-D-ribose 1-phosphate + Adenine | cytosol | 2.4.2.1 | k141_16_14 or k141_16_15 | -
PUNP4: Purine-nucleoside phosphorylase (Deoxyguanosine) | Deoxyguanosine + Phosphate <-> 2-Deoxy-D-ribose 1-phosphate + Guanine | cytosol | 2.4.2.1, 2.4.2.4 | k141_16_14 or k141_16_15 | -
PUNP6: Purine-nucleoside phosphorylase (Deoxyinosine) | Deoxyinosine + Phosphate <-> 2-Deoxy-D-ribose 1-phosphate + Hypoxanthine | cytosol | 2.4.2.1, 2.4.2.4 | k141_16_14 or k141_16_15 | -
TMDPP: Thymidine phosphorylase | Phosphate + Thymidine <-> 2-Deoxy-D-ribose 1-phosphate + Thymine | cytosol | 2.4.2.2, 2.4.2.4 | k141_16_15 or k141_16_23 | -
HXPRT: Hypoxanthine phosphoribosyltransferase (Hypoxanthine) | Hypoxanthine + 5-Phospho-alpha-D-ribose 1-diphosphate -> IMP + Diphosphate | cytosol | 2.4.2.8 | k141_122_5 | -
PUNP5: Purine-nucleoside phosphorylase (Inosine) | Inosine + Phosphate <-> Hypoxanthine + Alpha-D-Ribose 1-phosphate | cytosol | 2.4.2.1, 2.4.2.15 | k141_16_14 or k141_16_15 | -
PUNP1: Purine-nucleoside phosphorylase (Adenosine) | Adenosine + Phosphate <-> Adenine + Alpha-D-Ribose 1-phosphate | cytosol | 2.4.2.1 | k141_16_14 or k141_16_15 | -
ADD: Adenine deaminase | Adenine + H2O + H+ -> Hypoxanthine + Ammonium | cytosol | 3.5.4.2 | k141_200_11 | -
ADPT: Adenine phosphoribosyltransferase | Adenine + 5-Phospho-alpha-D-ribose 1-diphosphate -> AMP + Diphosphate | cytosol | 2.4.2.7, 2.4.2.8 | k141_122_5 or k141_204_4 or k141_23_25 or k141_69_26 | -
PUNP3: Purine-nucleoside phosphorylase (Guanosine) | Guanosine + Phosphate <-> Guanine + Alpha-D-Ribose 1-phosphate | cytosol | 2.4.2.1, 2.4.2.15 | k141_16_14 or k141_16_15 | -
GUAPRT: Guanine phosphoribosyltransferase | Guanine + 5-Phospho-alpha-D-ribose 1-diphosphate -> GMP + Diphosphate | cytosol | 2.4.2.22, 2.4.2.7, 2.4.2.8 | k141_122_5 or k141_23_25 or k141_69_26 | -
GK1: Guanylate kinase (GMP:ATP) | ATP + GMP <-> ADP + GDP | cytosol | 2.7.4.8 | k141_133_33 or k141_69_17 | -
PUNP7: Purine-nucleoside phosphorylase (Xanthosine) | Phosphate + Xanthosine <-> Alpha-D-Ribose 1-phosphate + Xanthine | cytosol | 2.4.2.-, 2.4.2.1 | k141_16_14 or k141_16_15 | -
PYNP2r: Pyrimidine-nucleoside phosphorylase (uracil) | Phosphate + Uridine <-> Alpha-D-Ribose 1-phosphate + Uracil | cytosol | 2.4.2.2, 2.4.2.3 | k141_16_14 or k141_16_23 | -
UPPRT: Uracil phosphoribosyltransferase | 5-Phospho-alpha-D-ribose 1-diphosphate + Uracil -> Diphosphate + UMP | cytosol | 2.4.2.9 | k141_204_13 or k141_206_59 | -
UMPK: UMP kinase | ATP + UMP <-> ADP + UDP | cytosol | 2.7.4.14, 2.7.4.22, 2.7.4.4 | k141_49_51 or k141_89_30 or (k141_49_51 and k141_89_30) | -
XPPT: Xanthine phosphoribosyltransferase | 5-Phospho-alpha-D-ribose 1-diphosphate + Xanthine -> Diphosphate + Xanthosine 5'-phosphate | cytosol | 2.4.2.22, 2.4.2.8 | k141_122_5 or k141_27_76 | -
CYTD: Cytidine deaminase | Cytidine + H2O + H+ -> Ammonium + Uridine | cytosol | 3.5.4.5 | k141_16_21 | -
URIK1: Uridine kinase  ATPUridine | ATP + Uridine -> ADP + H+ + UMP | cytosol | 2.7.1.213, 2.7.1.48 | k141_81_18 | -
URIK2: Uridine kinase (GTP:Uridine) | GTP + Uridine -> GDP + H+ + UMP | cytosol | 2.7.1.48 | k141_81_18 | -
CYTDK1: ATP:cytidine 5'-phosphotransferase | ATP + Cytidine -> ADP + CMP + H+ | cytosol | 2.7.1.213, 2.7.1.48 | k141_81_18 | -
CYTDK2: Cytidine kinase (GTP) | Cytidine + GTP -> CMP + GDP + H+ | cytosol | 2.7.1.213, 2.7.1.48 | k141_81_18 | -
CYTK1: Cytidylate kinase (CMP) | ATP + CMP <-> ADP + CDP | cytosol | 2.7.4.14, 2.7.4.25 | k141_49_51 | -
NDPK3: Nucleoside-diphosphate kinase (ATP:CDP) | ATP + CDP <-> ADP + CTP | cytosol | 2.7.4.6 | k141_163_37 or k141_196_23 or k141_19_1 | -
NTP5: Nucleoside-triphosphatase (CTP) | CTP + H2O -> CDP + H+ + Phosphate | cytosol | 3.6.1.15, 3.6.1.5 | k141_69_8 or k141_94_47 or k141_95_79 | -
PYK4: Pyruvate kinase(4) | CDP + H+ + Phosphoenolpyruvate -> CTP + Pyruvate | cytosol | 2.7.1.40 | k141_19_1 | -
NTPP4: Nucleoside triphosphate pyrophosphorylase (ctp) | CTP + H2O -> CMP + H+ + Diphosphate | cytosol | 3.6.1.65, 3.6.1.8, 3.6.1.9 | k141_95_31 | -
RNTR3: Ribonucleoside triphosphate reductase  CTP | CTP + Reduced thioredoxin -> DCTP + H2O + Oxidized thioredoxin | cytosol | 1.17.4.2 | k141_125_2 or k141_95_48 or (k141_125_1 and k141_125_2) | -
NDPK7: Nucleoside-diphosphate kinase (ATP:dCDP) | ATP + DCDP <-> ADP + DCTP | cytosol | 2.7.4.6 | k141_163_37 or k141_196_23 | -
NTPP3: Nucleoside triphosphate pyrophosphorylase (dctp) | DCTP + H2O -> DCMP + H+ + Diphosphate | cytosol | 3.6.1.12, 3.6.1.65, 3.6.1.9 | k141_95_31 | -
CYTK2: Cytidylate kinase (dCMP) | ATP + DCMP <-> ADP + DCDP | cytosol | 2.7.4.13, 2.7.4.14, 2.7.4.25 | k141_49_51 | -
RNTR3c: Ribonucleoside-triphosphate reductase (CTP) (flavodoxin) | CTP + Flavodoxin (reduced) - obsolete -> DCTP + Flavodoxin (oxidized) - obsolete + H2O | cytosol | - | k141_125_2 or (k141_125_1 and k141_125_2) | -
RNDR3: Ribonucleoside-diphosphate reductase (CDP) | CDP + Reduced thioredoxin -> DCDP + H2O + Oxidized thioredoxin | cytosol | 1.17.4.1 | k141_194_70 or k141_39_4 or k141_95_48 or (k141_194_69 and k141_194_70) or (k141_194_70 and k141_95_48) | -
RNDR3b: Ribonucleoside-diphosphate reductase (CDP) (glutaredoxin) | CDP + Glutaredoxin (reduced) -> DCDP + Glutaredoxin (oxidized) + H2O | cytosol | - | k141_194_70 or (k141_194_69 and k141_194_70) | -
DADA: Deoxyadenosine deaminase | Deoxyadenosine + H2O + H+ -> Deoxyinosine + Ammonium | cytosol | 3.5.4.4 | k141_94_44 | -
DADK: Deoxyadenylate kinase | ATP + DAMP <-> ADP + DADP | cytosol | 2.7.4.11, 2.7.4.13, 2.7.4.3 | k141_196_23 | -
NDPK8: Nucleoside-diphosphate kinase (ATP:dADP) | ATP + DADP <-> ADP + DATP | cytosol | 2.7.4.6 | k141_163_37 or k141_196_23 | -
DATPHs: DATP amine hydrolysis (spontaneous) | DATP + H2O + H+ -> DITP(4-) + Ammonium | cytosol | - | none (spontaneous) | -
NTP11: Nucleoside-triphosphatase (dITP) | DITP(4-) + H2O -> DIDP; 2'-deoxyinosine-5'-diphosphate(3-) + H+ + Phosphate | cytosol | - | k141_95_79 | -
NTPP10: Nucleoside triphosphate pyrophosphorylase (ditp) | DITP(4-) + H2O -> DIMP C10H12N4O7P + H+ + Diphosphate | cytosol | 3.6.1.-, 3.6.1.66 | k141_95_79 | -
NTD12: 5'-nucleotidase (dIMP) | DIMP C10H12N4O7P + H2O -> Deoxyinosine + Phosphate | cytosol | - | - | -
DCYTD: Deoxycytidine deaminase | Deoxycytidine + H2O + H+ -> Deoxyuridine + Ammonium | cytosol | 3.5.4.5 | k141_16_21 | -
DURIK1: Deoxyuridine kinase (ATP:Deoxyuridine) | ATP + Deoxyuridine -> ADP + DUMP + H+ | cytosol | 2.7.1.145, 2.7.1.21 | k141_206_53 | -
TMDS: Thymidylate synthase | DUMP + 5,10-Methylenetetrahydrofolate -> 7,8-Dihydrofolate + DTMP | cytosol | 2.1.1.45 | k141_49_37 | -
DTMPK: DTMP kinase | ATP + DTMP <-> ADP + DTDP | cytosol | 2.7.4.12, 2.7.4.13, 2.7.4.9 | k141_73_9 | -
NDPK4: Nucleoside-diphosphate kinase (ATP:dTDP) | ATP + DTDP <-> ADP + DTTP | cytosol | 2.7.4.6 | k141_163_37 or k141_196_23 | -
NTPP7: Nucleoside triphosphate pyrophosphorylase (dttp) | DTTP + H2O -> DTMP + H+ + Diphosphate | cytosol | 3.6.1.19, 3.6.1.9 | k141_81_59 | -
URIDK2r: Uridylate kinase (dUMP) | ATP + DUMP <-> ADP + DUDP | cytosol | 2.7.4.13, 2.7.4.4, 2.7.4.9 | k141_49_51 or k141_73_9 or k141_89_30 | -
NDPK6: Nucleoside-diphosphate kinase (ATP:dUDP) | ATP + DUDP <-> ADP + DUTP | cytosol | 2.7.4.6 | k141_163_37 or k141_196_23 | -
DUTPDP: DUTP diphosphatase | DUTP + H2O -> DUMP + H+ + Diphosphate | cytosol | 3.6.1.-, 3.6.1.23, 3.6.1.9 | k141_83_9 | -
DGK1: Deoxyguanylate kinase (dGMP:ATP) | ATP + DGMP <-> ADP + DGDP | cytosol | 2.7.4.12, 2.7.4.13, 2.7.4.8 | k141_133_33 or k141_69_17 | -
NDPK5: Nucleoside-diphosphate kinase (ATP:dGDP) | ATP + DGDP <-> ADP + DGTP | cytosol | 2.7.4.6 | k141_163_37 or k141_196_23 | -
GTPH1: GTP diphosphohydrolase | GTP + 2 H2O -> GMP + 2 H+ + 2 Phosphate | cytosol | 3.6.1.5 | k141_200_28 | -
GTPHs: GTP amine hydrolysis (spontaneous) | GTP + H2O + H+ -> Ammonium + XTP | cytosol | - | none (spontaneous) | -
NTPP11: Nucleoside triphosphate pyrophosphorylase (xtp) | H2O + XTP -> H+ + Diphosphate + Xanthosine 5'-phosphate | cytosol | 3.6.1.-, 3.6.1.66 | k141_95_79 | -
GUACYC: Guanylate cyclase | GTP -> 3',5'-Cyclic GMP + Diphosphate | cytosol | 4.6.1.1, 4.6.1.2 | k141_68_1 | -
PDE4: 3',5'-cyclic-nucleotide phosphodiesterase | 3',5'-Cyclic GMP + H2O -> GMP + H+ | cytosol | 3.1.4.17, 3.1.4.35 | k141_95_29 | -
NDPK1: Nucleoside-diphosphate kinase (ATP:GDP) | ATP + GDP <-> ADP + GTP | cytosol | 2.7.4.6 | k141_163_37 or k141_196_23 or k141_19_1 | -
NDPK2: Nucleoside-diphosphate kinase (ATP:UDP) | ATP + UDP <-> ADP + UTP | cytosol | 2.7.4.6 | k141_163_37 or k141_196_23 | -
NTPP8: Nucleoside triphosphate pyrophosphorylase (utp) | H2O + UTP -> H+ + Diphosphate + UMP | cytosol | 3.6.1.8, 3.6.1.9 | k141_81_59 | -
RNTR4: Ribonucleoside triphosphate reductase  UTP | Reduced thioredoxin + UTP -> DUTP + H2O + Oxidized thioredoxin | cytosol | 1.17.4.2 | k141_125_2 or k141_95_48 or (k141_125_1 and k141_125_2) | -
RNTR4c: Ribonucleoside-triphosphate reductase (UTP) (flavodoxin) | Flavodoxin (reduced) - obsolete + UTP -> DUTP + Flavodoxin (oxidized) - obsolete + H2O | cytosol | - | k141_125_2 or (k141_125_1 and k141_125_2) | -
NNATr: Nicotinate-nucleotide adenylyltransferase | ATP + H+ + Nicotinate D-ribonucleotide <-> Deamino-NAD+ + Diphosphate | cytosol | 2.7.7.1, 2.7.7.18 | k141_149_30 | -
NTD7: 5'-nucleotidase (AMP) | AMP + H2O -> Adenosine + Phosphate | cytosol | 3.1.3.5 | k141_94_47 | -
ADA: Adenosine deaminase | Adenosine + H2O + H+ -> Inosine + Ammonium | cytosol | 3.5.4.4 | k141_94_44 | -
INSH: Inosine hydrolase | H2O + Inosine -> Hypoxanthine + D-Ribose | cytosol | 3.2.2.1, 3.2.2.2, 3.2.2.8 | k141_95_4 | -
ADNK1: Adenosine kinase | Adenosine + ATP -> ADP + AMP + H+ | cytosol | 2.7.1.20, 2.7.1.74 | k141_196_23 | -
NTP3: Nucleoside-triphosphatase (GTP) | GTP + H2O -> GDP + H+ + Phosphate | cytosol | 3.6.1.15, 3.6.1.5, 3.6.5.1, 3.6.5.2, 3.6.5.3, 3.6.5.4, 3.6.5.5, 3.6.5.6 | k141_16_8 or k141_69_8 or k141_77_16 or k141_89_19 or (k141_16_7 and k141_16_8 and k141_95_79) | -
PYK2: Pyruvate kinase(2) | H+ + Phosphoenolpyruvate + UDP -> Pyruvate + UTP | cytosol | 2.7.1.40 | k141_19_1 | -
PYK3: Pyruvate kinase(3) | GDP + H+ + Phosphoenolpyruvate -> GTP + Pyruvate | cytosol | 2.7.1.40 | k141_19_1 | -
RNDR1: Ribonucleoside-diphosphate reductase (ADP) | ADP + Reduced thioredoxin -> DADP + H2O + Oxidized thioredoxin | cytosol | 1.17.4.1 | k141_194_70 or k141_39_4 or k141_95_48 or (k141_194_69 and k141_194_70) or (k141_194_69 and k141_39_4) or (k141_194_70 and k141_95_48) | -
RNDR1b: Ribonucleoside-diphosphate reductase (ADP) (glutaredoxin) | ADP + Glutaredoxin (reduced) -> DADP + Glutaredoxin (oxidized) + H2O | cytosol | - | k141_194_70 or (k141_194_69 and k141_194_70) | -
RNDR2: Ribonucleoside-diphosphate reductase (GDP) | GDP + Reduced thioredoxin -> DGDP + H2O + Oxidized thioredoxin | cytosol | 1.17.4.1 | k141_194_70 or k141_39_4 or k141_95_48 or (k141_194_69 and k141_194_70) or (k141_194_70 and k141_95_48) | -
RNDR2b: Ribonucleoside-diphosphate reductase (GDP) (glutaredoxin) | GDP + Glutaredoxin (reduced) -> DGDP + Glutaredoxin (oxidized) + H2O | cytosol | - | k141_194_70 or (k141_194_69 and k141_194_70) | -
RNDR4: Ribonucleoside-diphosphate reductase (UDP) | Reduced thioredoxin + UDP -> DUDP + H2O + Oxidized thioredoxin | cytosol | 1.17.4.1 | k141_194_70 or k141_39_4 or k141_95_48 or (k141_194_69 and k141_194_70) or (k141_194_69 and k141_39_4) or (k141_194_70 and k141_95_48) | -
RNDR4b: Ribonucleoside-diphosphate reductase (UDP) (glutaredoxin) | Glutaredoxin (reduced) + UDP -> DUDP + Glutaredoxin (oxidized) + H2O | cytosol | - | k141_194_70 or (k141_194_69 and k141_194_70) | -
RNTR1: Ribonucleoside triphosphate reductase  ATP | ATP + Reduced thioredoxin -> DATP + H2O + Oxidized thioredoxin | cytosol | 1.17.4.2 | k141_125_2 or k141_95_48 or (k141_125_1 and k141_125_2) | -
RNTR1c: Ribonucleoside-triphosphate reductase (ATP) (flavodoxin) | ATP + Flavodoxin (reduced) - obsolete -> DATP + Flavodoxin (oxidized) - obsolete + H2O | cytosol | - | k141_125_2 or (k141_125_1 and k141_125_2) | -
RNTR2: Ribonucleoside triphosphate reductase  GTP | GTP + Reduced thioredoxin -> DGTP + H2O + Oxidized thioredoxin | cytosol | 1.17.4.2 | k141_125_2 or k141_95_48 or (k141_125_1 and k141_125_2) | -
RNTR2c: Ribonucleoside-triphosphate reductase (GTP) (flavodoxin) | Flavodoxin (reduced) - obsolete + GTP -> DGTP + Flavodoxin (oxidized) - obsolete + H2O | cytosol | - | k141_125_2 or (k141_125_1 and k141_125_2) | -
TMDK1: Thymidine kinase (ATP:thymidine) | ATP + Thymidine -> ADP + DTMP + H+ | cytosol | 2.7.1.145, 2.7.1.21 | k141_206_53 | -
XTSNH: Xanthosine hydrolase | H2O + Xanthosine -> D-Ribose + Xanthine | cytosol | 3.2.2.1 | k141_95_4 | -

Genes: k141_94_44, k141_200_11, k141_196_23, k141_69_17, k141_35_5, k141_206_11, k141_122_5, k141_204_4, k141_23_25, k141_69_26, k141_122_1, k141_16_21, k141_81_18, k141_49_51, k141_133_33, k141_73_9, k141_204_6, k141_206_53, k141_16_14, k141_16_15, k141_16_23, k141_83_9, k141_200_28, k141_68_1, k141_95_4, k141_163_37, k141_19_1, k141_149_30, k141_94_47, k141_69_8, k141_95_79, k141_16_8, k141_77_16, k141_89_19, k141_16_7, k141_95_31, k141_81_59, k141_95_29, k141_194_70, k141_39_4, k141_95_48, k141_194_69, k141_125_2, k141_125_1, k141_49_37, k141_89_30, k141_204_13, k141_206_59, k141_27_76